# Protein export - Clostridium botulinum F 230613
KEGG pathway cbm03060
Organism: Clostridium botulinum F 230613 (Prokaryotes > Bacteria > Clostridia > Clostridium)
Derived from the reference map by orthology, which does not show that the pathway is active here.
Class: Genetic Information Processing > Folding, sorting and degradation

Genes
- secY (CBF_3628): preprotein translocase, SecY subunit [K03076]
- secE (CBF_3663): preprotein translocase, SecE subunit [K03073]
- secG (CBF_0264): preprotein translocase, SecG subunit [K03075]
- secD (CBF_3111): protein-export membrane protein SecD [K03072]
- secF (CBF_3110): protein-export membrane protein SecF [K03074]
- yajC (CBF_3115): preprotein translocase, YajC subunit [K03210]
- oxaA (CBF_3840): membrane protein OxaA [K03217]
- secA (CBF_0205): preprotein translocase, SecA subunit [K03070; EC 7.4.2.8]
- ffh (CBF_2495): signal recognition particle protein [K03106; EC 3.6.5.4]
- ftsY (CBF_2497): signal recognition particle-docking protein FtsY [K03110]
- arsA (CBF_0805): arsenical pump-driving ATPase ArsA [K01551; EC 7.3.2.7, 7.3.-.-]
- lepB-1 (CBF_0622): signal peptidase I [K03100; EC 3.4.21.89]
- lepB-2 (CBF_2489): signal peptidase I [K03100; EC 3.4.21.89]
- lspA (CBF_1538): signal peptidase II [K03101; EC 3.4.23.36]
